glucosinolate biosynthesis from dihomomethionine in an organism or community that the file does not name
Subsystem of filtered-Reactions.tbl (DriesClose/Validation-PaRMMoSaHN), a genome-scale metabolic model of an organism or community that the file does not name. It holds 7 reactions and 2 genes.

reaction | equation | compartment | EC | gene rule | PMID
rxn00566_c0: L-Cysteine hydrogen-sulfide-lyase (deaminating; pyruvate-forming) | H2O + L-Cysteine → Pyruvate + H+ + NH3 + H2S | cytosol | 4.4.1.1, 4.2.1.15 | BPNJPA_09045 or BPNJPA_14750 | -
rxn01735_c0: L-Cystine L-Cysteine-lyase (deaminating) | H2O + L-Cystine ⇌ Pyruvate + NH3 + Thiocysteine | cytosol | 4.4.1.1, 4.2.1.15 | BPNJPA_09045 or BPNJPA_14750 | -
rxn00950_c0: Cystathionine L-homocysteine-lyase (deaminating) | H2O + Cystathionine → Pyruvate + NH3 + Homocysteine | cytosol | 4.4.1.13, 4.4.1.6, 4.4.1.8 | BPNJPA_14750 | -
rxn03379_c0: Selenocystathionine L-homocysteine-lyase (deaminating) | H2O + Selenocystathionine → Pyruvate + NH3 + Selenohomocysteine | cytosol | 4.4.1.13, 4.4.1.6, 4.4.1.8 | BPNJPA_14750 | -
rxn06282_c0: S-Alkyl-L-cysteine alkylthiol-lyase (deaminating) | H+ + H2O + S-Alkyl-L-cysteine → Pyruvate + NH3 + Alkyl thiol | cytosol | 4.4.1.13, 4.4.1.6, 4.4.1.8 | BPNJPA_14750 | -
rxn06404_c0: RS-CH2-CH(NH3+)COO- thiol-lyase (deaminating) | H+ + H2O + S-Aryl-L-cysteine → Pyruvate + NH3 + RSH | cytosol | 4.4.1.13, 4.4.1.6, 4.4.1.8 | BPNJPA_14750 | -
rxn15166_c0: L-cystathionine L-homocysteine-lyase (deaminating; pyruvate-forming) | H2O + (2R)-2-azaniumyl-4-{[(2R)-2-azaniumyl-2-carboxylatoethyl]sulfanyl}butanoate → Pyruvate + NH3 + Homocysteine | cytosol | 4.4.1.13, 4.4.1.6, 4.4.1.8 | BPNJPA_14750 | -

Genes: BPNJPA_09045, BPNJPA_14750